Ascorbate and aldarate metabolism in Frateuria aurantia DSM 6220
Subsystem of KBase model GCF_000242255.2, a genome-scale metabolic model of Frateuria aurantia DSM 6220. It holds 3 reactions and 2 genes.
The model file names no subsystems; reactions are grouped by the subsystem or pathway that their identifiers have in BiGG, VMH, KEGG or MetaCyc, so a group may be only a fragment of its pathway.

reaction | equation | compartment | EC | gene rule | PMID
D-glucarate hydro-lyase | D-Glucarate => H2O + 2-Dehydro-3-deoxy-D-glucarate | cytosol | 4.2.1.40 | FRAAU_RS08040 | -
D-Glucarate hydro-lyase | D-Glucarate => H2O + 5-Dehydro-4-deoxy-D-glucarate | cytosol | 4.2.1.40 | FRAAU_RS08040 | -
5-Dehydro-4-deoxy-D-glucarate hydro-lyase (decarboxylating) | H+ + 5-Dehydro-4-deoxy-D-glucarate => H2O + CO2 + 2,5-Dioxopentanoate | cytosol | 4.2.1.41 | FRAAU_RS08055 | -